Transport, extracellular in Ruminiclostridium thermocellum ATCC 27405
Subsystem of EMBL GEMs Ruminiclostridium thermocellum ATCC 27405, a genome-scale metabolic model of Ruminiclostridium thermocellum ATCC 27405. It holds 23 reactions and 7 genes.
The model file names no subsystems; reactions are grouped by the subsystem or pathway that their identifiers have in BiGG, VMH, KEGG or MetaCyc, so a group may be only a fragment of its pathway.

- Acetaldehyde [extracellular space] <=> Acetaldehyde [cytosol]. Acetaldehyde reversible transport, spontaneous (no gene).
- Benzoate [extracellular space] <=> Benzoate [cytosol]. Benzoate transport (diffusion), spontaneous (no gene).
- 1,5-Diaminopentane [cytosol] + H+ [extracellular space] + L-Lysine [extracellular space] => H+ [cytosol] + L-Lysine [cytosol] + 1,5-Diaminopentane [extracellular space]. Lysine/Cadaverine antiporter, no gene assigned.
- Choline [extracellular space] + H+ [extracellular space] <=> Choline [cytosol] + H+ [cytosol]. Choline transport via proton symport, no gene assigned.
- CO2 [extracellular space] <=> CO2 [cytosol]. CO2 transporter via diffusion, spontaneous (no gene).
- Carbon monoxide [cytosol] <=> Carbon monoxide [extracellular space]. CO transporter via diffusion, no gene assigned.
- Glycolate [extracellular space] + H+ [extracellular space] <=> Glycolate [cytosol] + H+ [cytosol]. Glycolate transport via proton symport, reversible, no gene assigned.
- Guanine [extracellular space] + H+ [extracellular space] => Guanine [cytosol] + H+ [cytosol]. Guanine reversible transport via proton symport, encoded by CTHE_RS06505 [WP_003517459_1].
- H2O [extracellular space] <=> H2O [cytosol]. H2O transport via diffusion, spontaneous (no gene).
- Hydrogen sulfide [extracellular space] <=> Hydrogen sulfide [cytosol]. H2St, spontaneous (no gene).
- H+ [extracellular space] + Hypoxanthine [extracellular space] => H+ [cytosol] + Hypoxanthine [cytosol]. Hypoxanthine reversible transport via proton symport, encoded by CTHE_RS06505 [WP_003517459_1].
- H+ [extracellular space] + Potassium [extracellular space] => H+ [cytosol] + Potassium [cytosol]. Potassium reversible transport  via proton symport, encoded by CTHE_RS08575 [WP_011838176_1] or CTHE_RS16635 [WP_020458046_1].
- H+ [extracellular space] + Melibiose [extracellular space] => H+ [cytosol] + Melibiose [cytosol]. Melibiose transport in via symport, no gene assigned.
- Ammonium [extracellular space] <=> Ammonium [cytosol]. Ammonia reversible transport, encoded by CTHE_RS07760 [WP_011838104_1] (can also be spontaneous).
- NMN [extracellular space] => NMN [cytosol]. NMN permease, encoded by pnuC [WP_003515324_1].
- H+ [extracellular space] + NMN [extracellular space] => H+ [cytosol] + NMN [cytosol]. Nmntp, encoded by pnuC [WP_003515324_1].
- O2 [extracellular space] <=> O2 [cytosol]. O2 transport  diffusion, spontaneous (no gene).
- H+ [extracellular space] + Phosphate [extracellular space] <=> H+ [cytosol] + Phosphate [cytosol]. Phosphate reversible transport via symport, encoded by CTHE_RS15655 [WP_003514906_1].
- H+ [extracellular space] + L-Proline [extracellular space] <=> H+ [cytosol] + L-Proline [cytosol]. L proline reversible transport via proton symport, encoded by CTHE_RS03180 [WP_004463257_1].
- Sodium [extracellular space] + L-Proline [extracellular space] => Sodium [cytosol] + L-Proline [cytosol]. Na+/Proline-L symporter, encoded by CTHE_RS03180 [WP_004463257_1].
- Spermidine [cytosol] + H+ [extracellular space] => H+ [cytosol] + Spermidine [extracellular space]. Spermidine transport out via proton antiport, no gene assigned.
- H+ [extracellular space] + Succinate [extracellular space] <=> H+ [cytosol] + Succinate [cytosol]. Succinate transport via proton symport, no gene assigned.
- H+ [extracellular space] + Thiamin [extracellular space] => H+ [cytosol] + Thiamin [cytosol]. Thiamine transport in via proton symport, no gene assigned.